# Two-component system - Thermus thermophilus JL-18
KEGG pathway ttl02020
Organism: Thermus thermophilus JL-18 (Prokaryotes > Bacteria > Deinococcota > Thermus)
Projected from a reference pathway through KEGG orthologs, so not all of it need apply to this organism.
Class: Environmental Information Processing > Signal transduction

Interactions and regulation (reference wiring, genes placed by orthology)
  TtJL18_0697 [liaR] induces expression of TtJL18_0697 [liaR].

Genes
  TtJL18_2238: Alkaline phosphatase [K01077; EC 3.1.3.1]
  TtJL18_0132: phosphate binding protein [K02040]
  TtJL18_1282: trypsin-like serine protease with C-terminal PDZ domain [K04771; EC 3.4.21.107]
  TtJL18_0728: trypsin-like serine protease with C-terminal PDZ domain [K04771; EC 3.4.21.107]
  TtJL18_1801: trypsin-like serine protease with C-terminal PDZ domain [K04771; EC 3.4.21.107]
  TtJL18_0453: signal transduction histidine kinase [K07649; EC 2.7.13.3]
  TtJL18_2443: hypothetical protein [K07793]
  TtJL18_2442: hypothetical protein [K07794]
  TtJL18_2441: hypothetical protein [K07795]
  TtJL18_0001: chromosomal replication initiator protein DnaA [K02313]
  TtJL18_1556: malic enzyme [K00027; EC 1.1.1.38]
  TtJL18_2008: ABC-type multidrug transport system, ATPase component [K09697; EC 7.2.2.4]
  TtJL18_2007: ABC-type Na+ efflux pump, permease component [K09696]
  TtJL18_2323: respiratory nitrate reductase, alpha subunit [K00370; EC 1.7.5.1, 1.7.99.-]
  TtJL18_2324: nitrate reductase, beta subunit [K00371; EC 1.7.5.1, 1.7.99.-]
  TtJL18_2326: respiratory nitrate reductase, gamma subunit [K00374; EC 1.7.5.1, 1.7.99.-]
  TtJL18_2325: nitrate reductase delta subunit [K00373]
  TtJL18_1109: fatty acid desaturase [K10255; EC 1.14.19.23, 1.14.19.45]
  TtJL18_0697: response regulator containing a CheY-like receiver domain and an HTH DNA-binding domain [K11618]
  TtJL18_0719: glutamine synthetase, type I [K01915; EC 6.3.1.2]
  TtJL18_1516: acetyl-CoA acetyltransferase [K00626; EC 2.3.1.9]
  TtJL18_0831: prepilin-type N-terminal cleavage/methylation domain-containing protein [K02650]
  TtJL18_2102: TRAP transporter, DctM subunit [K11690]
  TtJL18_0610: cAMP-binding protein [K10914]
  TtJL18_0476: cAMP-binding protein [K10914]
  TtJL18_1043: outer membrane protein [K12340]
  TtJL18_0878: protein-tyrosine-phosphatase [K25307; EC 3.1.3.48]
  TtJL18_0736: UDP-N-acetylglucosamine 2-epimerase [K01791; EC 5.1.3.14]
